# Metabolic pathways - Candidatus Bathyarchaeota archaeon BA2 (part 2 of 3)
KEGG pathway barb01100
Organism: Candidatus Bathyarchaeota archaeon BA2 (Prokaryotes > Archaea > Bathyarchaeota > unclassified Bathyarchaeota)
The steps and any description are KEGG's general ones. This genome's genes are matched to them by orthology.
Only part of this genome's gene assignments is listed here.

Coenzyme A biosynthesis, archaea, 2-oxoisovalerate => 4-phosphopantoate => CoA (module M00914, partly present):
(5) D-4'-Phosphopantothenate <=> (R)-4'-Phosphopantothenoyl-L-cysteine. CTP + D-4'-Phosphopantothenate + L-Cysteine <=> CMP + Diphosphate + (R)-4'-Phosphopantothenoyl-L-cysteine (R04231, EC 6.3.2.5). Catalysed by phosphopantothenoylcysteine decarboxylase / phosphopantothenate---cysteine ligase: AOA66_0394.
(6) (R)-4'-Phosphopantothenoyl-L-cysteine <=> Pantetheine 4'-phosphate. (R)-4'-Phosphopantothenoyl-L-cysteine <=> Pantetheine 4'-phosphate + CO2 (R03269, EC 4.1.1.36). Catalysed by phosphopantothenoylcysteine decarboxylase / phosphopantothenate---cysteine ligase: AOA66_0394.
(7) Pantetheine 4'-phosphate <=> Dephospho-CoA. ATP + Pantetheine 4'-phosphate <=> Diphosphate + Dephospho-CoA (R03035, EC 2.7.7.3). Catalysed by pantetheine-phosphate adenylyltransferase: coaD (AOA66_0493).
(8) Dephospho-CoA <=> CoA. GTP + Dephospho-CoA <=> GDP + CoA (R12608, EC 2.7.1.237). Catalysed by GTP-dependent dephospho-CoA kinase: AOA66_1285.

C5 isoprenoid biosynthesis, mevalonate pathway, archaea (module M00849, partly present):
(1) Acetyl-CoA <=> Acetoacetyl-CoA. 2 Acetyl-CoA <=> CoA + Acetoacetyl-CoA (R00238, EC 2.3.1.16, 2.3.1.9). Catalysed by acetyl-CoA C-acetyltransferase: AOA66_0391; acetyl-CoA acyltransferase: AOA66_0868.
(2) Acetoacetyl-CoA + Acetyl-CoA <=> (S)-3-Hydroxy-3-methylglutaryl-CoA. Reaction R01978.
(3) (S)-3-Hydroxy-3-methylglutaryl-CoA => (R)-Mevalonate. (R)-Mevalonate + CoA + 2 NAD+ <=> (S)-3-Hydroxy-3-methylglutaryl-CoA + 2 NADH + 2 H+ (R02081, EC 1.1.1.88). Catalysed by hydroxymethylglutaryl-CoA reductase: hmgA (AOA66_0364).
(4) (R)-Mevalonate <=> (R)-5-Phosphomevalonate. ATP + (R)-Mevalonate <=> ADP + (R)-5-Phosphomevalonate (R02245, EC 2.7.1.36). Catalysed by mevalonate kinase: mvk (AOA66_1069).
(5) (R)-5-Phosphomevalonate <=> trans-Anhydromevalonate 5-phosphate. (R)-5-Phosphomevalonate <=> trans-Anhydromevalonate 5-phosphate + H2O (R12894, EC 4.2.1.182). Catalysed by phosphomecalonate degydratase small subunit: AOA66_0499.
(6) trans-Anhydromevalonate 5-phosphate <=> Isopentenyl phosphate. trans-Anhydromevalonate 5-phosphate <=> Isopentenyl phosphate + CO2 (R12895, EC 4.1.1.126). Catalysed by anhydromevalonate phosphate decarboxylase: AOA66_1340.
(7) From the product of step 3: (R)-Mevalonate <=> (R)-Mevalonate 3-phosphate. Reaction R10779.
(8) (R)-Mevalonate 3-phosphate <=> (R)-Mevalonate 3,5-bisphosphate. Reaction R10780.
(9) (R)-Mevalonate 3,5-bisphosphate <=> Isopentenyl phosphate. Reaction R10781.
(10) Isopentenyl phosphate <=> Isopentenyl diphosphate. ATP + Isopentenyl phosphate <=> ADP + Isopentenyl diphosphate (R10093, EC 2.7.4.26). Catalysed by isopentenyl phosphate kinase: AOA66_1068.
(11) Isopentenyl diphosphate <=> Dimethylallyl diphosphate (R01123, EC 5.3.3.2). Catalysed by isopentenyl-diphosphate Delta-isomerase: fni (AOA66_1067).

Shikimate pathway, phosphoenolpyruvate + erythrose-4P => chorismate (module M00022, partly present):
(1) Phosphoenolpyruvate + D-Erythrose 4-phosphate <=> 2-Dehydro-3-deoxy-D-arabino-heptonate 7-phosphate. Reaction R01826.
(2) 2-Dehydro-3-deoxy-D-arabino-heptonate 7-phosphate <=> 3-Dehydroquinate. Reaction R03083.
(3) 3-Dehydroquinate <=> 3-Dehydroshikimate. 3-Dehydroquinate <=> 3-Dehydroshikimate + H2O (R03084, EC 4.2.1.10). Catalysed by 3-dehydroquinate dehydratase I: aroD (AOA66_0832).
(4) 3-Dehydroshikimate <=> Shikimate. Shikimate + NADP+ <=> 3-Dehydroshikimate + NADPH + H+ (R02413, EC 1.1.1.25). Catalysed by shikimate dehydrogenase: aroE (AOA66_0833).
(5) Shikimate <=> Shikimate 3-phosphate. ATP + Shikimate <=> ADP + Shikimate 3-phosphate (R02412, EC 2.7.1.71). Catalysed by shikimate kinase: aroK (AOA66_0834).
(6) Shikimate 3-phosphate <=> 5-O-(1-Carboxyvinyl)-3-phosphoshikimate. Phosphoenolpyruvate + Shikimate 3-phosphate <=> Orthophosphate + 5-O-(1-Carboxyvinyl)-3-phosphoshikimate (R03460, EC 2.5.1.19). Catalysed by 3-phosphoshikimate 1-carboxyvinyltransferase: AOA66_0835.
(7) 5-O-(1-Carboxyvinyl)-3-phosphoshikimate <=> Chorismate. 5-O-(1-Carboxyvinyl)-3-phosphoshikimate <=> Chorismate + Orthophosphate (R01714, EC 4.2.3.5). Catalysed by chorismate synthase: AOA66_0836.

Methionine biosynthesis, aspartate => homoserine => methionine (module M00017, partly present):
(1) L-Aspartate <=> 4-Phospho-L-aspartate. Reaction R00480.
(2) 4-Phospho-L-aspartate <=> L-Aspartate 4-semialdehyde. L-Aspartate 4-semialdehyde + Orthophosphate + NADP+ <=> 4-Phospho-L-aspartate + NADPH + H+ (R02291, EC 1.2.1.11). Catalysed by aspartate-semialdehyde dehydrogenase: asd (AOA66_0829).
(3) L-Aspartate 4-semialdehyde <=> L-Homoserine. L-Homoserine + NAD+ <=> L-Aspartate 4-semialdehyde + NADH + H+ (R01773, EC 1.1.1.3). Catalysed by homoserine dehydrogenase: AOA66_0274. Alternatively: L-Homoserine + NADP+ <=> L-Aspartate 4-semialdehyde + NADPH + H+ (R01775, EC 1.1.1.3). Catalysed by homoserine dehydrogenase: AOA66_0274.
(4) L-Homoserine <=> O-Succinyl-L-homoserine. Reaction R01777.
(5) O-Succinyl-L-homoserine <=> L-Cystathionine. Reaction R03260.
(6) From the product of step 3: L-Homoserine <=> O-Phospho-L-homoserine. ATP + L-Homoserine <=> ADP + O-Phospho-L-homoserine (R01771, EC 2.7.1.39). Catalysed by homoserine kinase: thrB (AOA66_0276).
(7) O-Phospho-L-homoserine <=> L-Cystathionine. Reaction R13363.
(8) L-Cystathionine <=> L-Homocysteine. Reaction R01286.
(9) L-Homocysteine <=> L-Methionine. 5-Methyltetrahydropteroyltri-L-glutamate + L-Homocysteine <=> Tetrahydropteroyltri-L-glutamate + L-Methionine (R04405, EC 2.1.1.14). Catalysed by 5-methyltetrahydropteroyltriglutamate--homocysteine methyltransferase: AOA66_0421.

Methanofuran biosynthesis (module M00935, partly present):
(1) D-Glyceraldehyde 3-phosphate <=> (5-Formylfuran-3-yl)methyl phosphate. (5-Formylfuran-3-yl)methyl phosphate + Orthophosphate + 2 H2O <=> 2 D-Glyceraldehyde 3-phosphate (R10935, EC 4.2.3.153). Catalysed by (5-formylfuran-3-yl)methyl phosphate synthase: AOA66_0928.
(2) (5-Formylfuran-3-yl)methyl phosphate <=> [5-(Aminomethyl)furan-3-yl]methyl phosphate. Reaction R11038.
(3) [5-(Aminomethyl)furan-3-yl]methyl phosphate <=> [5-(Aminomethyl)furan-3-yl]methyl diphosphate. [5-(Aminomethyl)furan-3-yl]methyl phosphate + ATP <=> [5-(Aminomethyl)furan-3-yl]methyl diphosphate + ADP (R11039, EC 2.7.4.31). Catalysed by 5-(aminomethyl)-3-furanmethanol phosphate kinase: pyrH_2 (AOA66_0932).
(4) New starting compound: L-Tyrosine <=> Tyramine. L-Tyrosine <=> Tyramine + CO2 (R00736, EC 4.1.1.25). Catalysed by tyrosine decarboxylase / aspartate 1-decarboxylase: mfnA (AOA66_0496).
(5) Tyramine <=> gamma-Glutamyltyramine. ATP + Tyramine + L-Glutamate <=> ADP + Orthophosphate + gamma-Glutamyltyramine (R10902, EC 6.3.4.24). Catalysed by tyramine---L-glutamate ligase: mptN (AOA66_0934).
(6) [5-(Aminomethyl)furan-3-yl]methyl diphosphate + gamma-Glutamyltyramine <=> (4-{4-[2-(gamma-L-Glutamylamino)ethyl]phenoxymethyl}furan-2-yl)methanamine. [5-(Aminomethyl)furan-3-yl]methyl diphosphate + gamma-Glutamyltyramine <=> (4-{4-[2-(gamma-L-Glutamylamino)ethyl]phenoxymethyl}furan-2-yl)methanamine + Diphosphate (R11040, EC 2.5.1.131). Catalysed by (4-(4-[2-(gamma-L-glutamylamino)ethyl]phenoxymethyl)furan-2-yl)methanamine synthase: AOA66_0933.

Lysine biosynthesis, mediated by LysW, 2-aminoadipate => lysine (module M00031, partly present):
(1) L-2-Aminoadipate <=> LysW-gamma-L-alpha-aminoadipate. Reaction R09775.
(2) LysW-gamma-L-alpha-aminoadipate <=> LysW-gamma-L-alpha-aminoadipyl 6-phosphate. LysW-gamma-L-alpha-aminoadipate + ATP <=> LysW-gamma-L-alpha-aminoadipyl 6-phosphate + ADP (R09776, EC 2.7.2.17). Catalysed by [amino group carrier protein]-L-2-aminoadipate/L-glutamate 6-kinase: argB (AOA66_0021).
(3) LysW-gamma-L-alpha-aminoadipyl 6-phosphate <=> LysW-gamma-L-alpha-aminoadipate 6-semialdehyde. LysW-gamma-L-alpha-aminoadipyl 6-phosphate + NADPH + H+ <=> LysW-gamma-L-alpha-aminoadipate 6-semialdehyde + NADP+ + Orthophosphate (R09777, EC 1.2.1.103). Catalysed by [amino group carrier protein]-6-phospho-L-2-aminoadipate/5-phospho-L-glutamate reductase: AOA66_0020.
(4) LysW-gamma-L-alpha-aminoadipate 6-semialdehyde <=> LysW-gamma-L-lysine. LysW-gamma-L-alpha-aminoadipate 6-semialdehyde + L-Glutamate <=> LysW-gamma-L-lysine + 2-Oxoglutarate (R09778, EC 2.6.1.118). Catalysed by [amino-group carrier protein]-gamma-(L-lysyl/L-ornithyl)-L-glutamate aminotransferase: hemL_1 (AOA66_0022).
(5) LysW-gamma-L-lysine <=> L-Lysine. LysW-gamma-L-lysine + H2O <=> L-Lysine + alpha-Aminoadipate carrier protein LysW (R09779, EC 3.5.1.130). Catalysed by [amino group carrier protein]-lysine/ornithine hydrolase: AOA66_0023.

NAD biosynthesis, aspartate => quinolinate => NAD (module M00115, partly present):
(1) L-Aspartate <=> Iminoaspartate. Reaction R00481 or R07410 or R07407.
(2) Iminoaspartate <=> Quinolinate. Quinolinate + 2 H2O + Orthophosphate <=> Iminoaspartate + Glycerone phosphate (R04292, EC 2.5.1.72). Catalysed by quinolinate synthase: nadA (AOA66_0331).
(3) Quinolinate <=> Nicotinate D-ribonucleotide. Nicotinate D-ribonucleotide + Diphosphate + CO2 <=> Quinolinate + 5-Phospho-alpha-D-ribose 1-diphosphate (R03348, EC 2.4.2.19). Catalysed by nicotinate-nucleotide pyrophosphorylase (carboxylating): AOA66_0221.
(4) Nicotinate D-ribonucleotide <=> Deamino-NAD+. ATP + Nicotinate D-ribonucleotide <=> Diphosphate + Deamino-NAD+ (R03005, EC 2.7.7.1). Catalysed by nicotinamide-nucleotide adenylyltransferase: AOA66_0228.
(5) Deamino-NAD+ <=> NAD+. ATP + Deamino-NAD+ + Ammonia <=> AMP + Diphosphate + NAD+ (R00189, EC 6.3.1.5). Catalysed by NAD+ synthase: nadE_2 (AOA66_1440).

Ornithine biosynthesis, mediated by LysW, glutamate => ornithine (module M00763, partly present):
(1) L-Glutamate <=> LysW-L-glutamate. Reaction R10929.
(2) LysW-L-glutamate <=> LysW-L-glutamyl 5-phosphate. LysW-L-glutamate + ATP <=> LysW-L-glutamyl 5-phosphate + ADP (R10930, EC 2.7.2.19). Catalysed by [amino group carrier protein]-L-2-aminoadipate/L-glutamate 6-kinase: argB.
(3) LysW-L-glutamyl 5-phosphate <=> LysW-L-glutamate 5-semialdehyde. LysW-L-glutamyl 5-phosphate + NADPH + H+ <=> LysW-L-glutamate 5-semialdehyde + NADP+ + Orthophosphate (R10931, EC 1.2.1.106). Catalysed by [amino group carrier protein]-6-phospho-L-2-aminoadipate/5-phospho-L-glutamate reductase: AOA66_0020.
(4) LysW-L-glutamate 5-semialdehyde <=> LysW-L-ornithine. LysW-L-glutamate 5-semialdehyde + L-Glutamate <=> LysW-L-ornithine + 2-Oxoglutarate (R10932, EC 2.6.1.-). Catalysed by [amino-group carrier protein]-gamma-(L-lysyl/L-ornithyl)-L-glutamate aminotransferase: hemL_1.
(5) LysW-L-ornithine <=> L-Ornithine. LysW-L-ornithine + H2O <=> L-Ornithine + alpha-Aminoadipate carrier protein LysW (R10933, EC 3.5.1.132). Catalysed by [amino group carrier protein]-lysine/ornithine hydrolase: AOA66_0023.

dTDP-L-Rha biosynthesis, Glc-1P => dTDP-L-Rha (module M00793, partly present):
(1) D-Glucose 1-phosphate <=> dTDP-glucose. dTTP + D-Glucose 1-phosphate <=> Diphosphate + dTDP-glucose (R02328, EC 2.7.7.24). Catalysed by UDP-N-acetylglucosamine diphosphorylase / glucose-1-phosphate thymidylyltransferase / UDP-N-acetylgalactosamine diphosphorylase / glucosamine-1-phosphate N-acetyltransferase / galactosamine-1-phosphate N-acetyltransferase: glmU_3 (AOA66_1497).
(2) dTDP-glucose <=> dTDP-4-oxo-6-deoxy-D-glucose. dTDP-glucose <=> dTDP-4-oxo-6-deoxy-D-glucose + H2O (R06513, EC 4.2.1.46). Catalysed by dTDP-glucose 4,6-dehydratase: AOA66_1318.
(3) dTDP-4-oxo-6-deoxy-D-glucose <=> dTDP-4-dehydro-beta-L-rhamnose (R06514, EC 5.1.3.13). Catalysed by dTDP-4-dehydrorhamnose 3,5-epimerase: AOA66_1383.
(4) dTDP-4-dehydro-beta-L-rhamnose <=> dTDP-L-rhamnose. dTDP-L-rhamnose + NADP+ <=> dTDP-4-dehydro-beta-L-rhamnose + NADPH + H+ (R02777, EC 1.1.1.133). Catalysed by dTDP-4-dehydrorhamnose reductase: AOA66_1384.

Adenine ribonucleotide biosynthesis, IMP => ADP,ATP (module M00049, partly present):
(1) IMP <=> N6-(1,2-Dicarboxyethyl)-AMP. GTP + IMP + L-Aspartate <=> GDP + Orthophosphate + N6-(1,2-Dicarboxyethyl)-AMP (R01135, EC 6.3.4.4). Catalysed by adenylosuccinate synthase: purA (AOA66_0287).
(2) N6-(1,2-Dicarboxyethyl)-AMP <=> AMP. N6-(1,2-Dicarboxyethyl)-AMP <=> Fumarate + AMP (R01083, EC 4.3.2.2). Catalysed by adenylosuccinate lyase: fumC_1.
(3) AMP <=> ADP. ATP + AMP <=> 2 ADP (R00127, EC 2.7.4.3). Catalysed by adenylate kinase: adk (AOA66_1062), adkA (AOA66_1262); adenylate kinase: AOA66_0923.
(4) ADP <=> ATP. Reaction R00331.

Pyrimidine ribonucleotide biosynthesis, UMP => UDP/UTP,CDP/CTP (module M00052, partly present):
(1) UMP <=> UDP. ATP + UMP <=> ADP + UDP (R00158, EC 2.7.4.22). Catalysed by uridylate kinase: pyrH_1 (AOA66_0445).
(2) UDP <=> UTP. Reaction R00156.
(3) UTP <=> CTP. ATP + UTP + Ammonia <=> ADP + Orthophosphate + CTP (R00571, EC 6.3.4.2). Catalysed by CTP synthase: pyrG (AOA66_1104). Alternatively: ATP + UTP + L-Glutamine + H2O <=> ADP + Orthophosphate + CTP + L-Glutamate (R00573, EC 6.3.4.2). Catalysed by CTP synthase: pyrG.
(4) CTP <=> CDP. Reaction R00570.

UDP-GlcNAc biosynthesis, prokaryotes, Fru-6P => UDP-GlcNAc (module M00909, partly present):
(1) D-Fructose 6-phosphate <=> D-Glucosamine 6-phosphate. L-Glutamine + D-Fructose 6-phosphate <=> L-Glutamate + D-Glucosamine 6-phosphate (R00768, EC 2.6.1.16). Catalysed by glutamine---fructose-6-phosphate transaminase (isomerizing): glmS_2 (AOA66_1362).
(2) D-Glucosamine 6-phosphate <=> alpha-D-Glucosamine 1-phosphate. Reaction R02060.
(3) alpha-D-Glucosamine 1-phosphate <=> N-Acetyl-alpha-D-glucosamine 1-phosphate. Acetyl-CoA + alpha-D-Glucosamine 1-phosphate <=> CoA + N-Acetyl-alpha-D-glucosamine 1-phosphate (R05332, EC 2.3.1.157). Catalysed by UDP-N-acetylglucosamine diphosphorylase / glucose-1-phosphate thymidylyltransferase / UDP-N-acetylgalactosamine diphosphorylase / glucosamine-1-phosphate N-acetyltransferase / galactosamine-1-phosphate N-acetyltransferase: glmU_3.
(4) N-Acetyl-alpha-D-glucosamine 1-phosphate <=> UDP-N-acetyl-alpha-D-glucosamine. UTP + N-Acetyl-alpha-D-glucosamine 1-phosphate <=> Diphosphate + UDP-N-acetyl-alpha-D-glucosamine (R00416, EC 2.7.7.23). Catalysed by UDP-N-acetylglucosamine diphosphorylase / glucose-1-phosphate thymidylyltransferase / UDP-N-acetylgalactosamine diphosphorylase / glucosamine-1-phosphate N-acetyltransferase / galactosamine-1-phosphate N-acetyltransferase: glmU_3.

Thiamine salvage pathway, HMP/HET => TMP (module M00899, partly present):
(1) 5-(2-Hydroxyethyl)-4-methylthiazole <=> 4-Methyl-5-(2-phosphooxyethyl)thiazole. Reaction R04448.
(2) New starting compound: 4-Amino-5-hydroxymethyl-2-methylpyrimidine <=> 4-Amino-2-methyl-5-(phosphooxymethyl)pyrimidine. ATP + 4-Amino-5-hydroxymethyl-2-methylpyrimidine <=> ADP + 4-Amino-2-methyl-5-(phosphooxymethyl)pyrimidine (R03471, EC 2.7.1.49). Catalysed by hydroxymethylpyrimidine kinase / phosphomethylpyrimidine kinase / thiamine-phosphate diphosphorylase: thiDN.
(3) 4-Amino-2-methyl-5-(phosphooxymethyl)pyrimidine <=> 4-Amino-5-hydroxymethyl-2-methylpyrimidine diphosphate. Reaction R04509 (thiDN), as in step 4 of module M00896.
(4) 4-Amino-5-hydroxymethyl-2-methylpyrimidine diphosphate + 4-Methyl-5-(2-phosphooxyethyl)thiazole <=> Thiamin monophosphate. 4-Amino-5-hydroxymethyl-2-methylpyrimidine diphosphate + 4-Methyl-5-(2-phosphooxyethyl)thiazole <=> Diphosphate + Thiamin monophosphate (R03223, EC 2.5.1.3). Catalysed by hydroxymethylpyrimidine kinase / phosphomethylpyrimidine kinase / thiamine-phosphate diphosphorylase: thiDN.

UDP-GalNAc biosynthesis, Fru-6P => UDP-GalNAc (module M01002, partly present):
(1) D-Fructose 6-phosphate <=> D-Glucosamine 6-phosphate. Reaction R00768 (glmS_2), as in step 1 of module M00909.
(2) D-Glucosamine 6-phosphate <=> D-Galactosamine 6-phosphate. Reaction R12220.
(3) D-Galactosamine 6-phosphate <=> alpha-D-Galactosamine 1-phosphate. Reaction R12221.
(4) alpha-D-Galactosamine 1-phosphate <=> N-Acetyl-alpha-D-galactosamine 1-phosphate. Acetyl-CoA + alpha-D-Galactosamine 1-phosphate <=> CoA + N-Acetyl-alpha-D-galactosamine 1-phosphate (R12242, EC 2.3.1.276). Catalysed by UDP-N-acetylglucosamine diphosphorylase / glucose-1-phosphate thymidylyltransferase / UDP-N-acetylgalactosamine diphosphorylase / glucosamine-1-phosphate N-acetyltransferase / galactosamine-1-phosphate N-acetyltransferase: glmU_3.
(5) N-Acetyl-alpha-D-galactosamine 1-phosphate <=> UDP-N-acetyl-D-galactosamine. UTP + N-Acetyl-alpha-D-galactosamine 1-phosphate <=> Diphosphate + UDP-N-acetyl-D-galactosamine (R10183, EC 2.7.7.83). Catalysed by UDP-N-acetylglucosamine diphosphorylase / glucose-1-phosphate thymidylyltransferase / UDP-N-acetylgalactosamine diphosphorylase / glucosamine-1-phosphate N-acetyltransferase / galactosamine-1-phosphate N-acetyltransferase: glmU_3.

Serine biosynthesis, glycerate-3P => serine (module M00020, partly present):
(1) 3-Phospho-D-glycerate <=> 3-Phosphonooxypyruvate. 3-Phospho-D-glycerate + NAD+ <=> 3-Phosphonooxypyruvate + NADH + H+ (R01513, EC 1.1.1.95). Catalysed by D-3-phosphoglycerate dehydrogenase / 2-oxoglutarate reductase: gyaR (AOA66_0310).
(2) 3-Phosphonooxypyruvate <=> O-Phospho-L-serine. Reaction R04173.
(3) O-Phospho-L-serine <=> L-Serine. O-Phospho-L-serine + H2O <=> L-Serine + Orthophosphate (R00582, EC 3.1.3.3). Catalysed by phosphoserine phosphatase: AOA66_0671, AOA66_0972.

Methionine degradation (module M00035, partly present):
(1) L-Methionine <=> S-Adenosyl-L-methionine. Orthophosphate + Diphosphate + S-Adenosyl-L-methionine <=> ATP + L-Methionine + H2O (R00177, EC 2.5.1.6). Catalysed by S-adenosylmethionine synthetase: mat (AOA66_0588).
(2) S-Adenosyl-L-methionine <=> S-Adenosyl-L-homocysteine. Reaction R04858.
(3) S-Adenosyl-L-homocysteine <=> L-Homocysteine. S-Adenosyl-L-homocysteine + H2O <=> Adenosine + L-Homocysteine (R00192, EC 3.13.2.1). Catalysed by adenosylhomocysteinase: AOA66_1198.
(4) L-Serine + L-Homocysteine <=> L-Cystathionine. Reaction R01290.

Polyamine biosynthesis, arginine => agmatine => putrescine => spermidine (module M00133, partly present):
(1) L-Arginine <=> Agmatine. L-Arginine <=> Agmatine + CO2 (R00566, EC 4.1.1.19). Catalysed by arginine decarboxylase: pdaD (AOA66_0029).
(2) Agmatine <=> Putrescine. Agmatine + H2O <=> Putrescine + Urea (R01157, EC 3.5.3.11). Catalysed by agmatinase: AOA66_1398.
(3) New starting compound: S-Adenosyl-L-methionine <=> S-Adenosylmethioninamine. Reaction R00178.
(4) S-Adenosylmethioninamine + Putrescine <=> Spermidine. Reaction R01920.

UDP-Glc biosynthesis, Glc => UDP-Glc (module M00549, partly present):
(1) alpha-D-Glucose <=> alpha-D-Glucose 6-phosphate. Reaction R01786 or R02189.
(2) alpha-D-Glucose 6-phosphate <=> D-Glucose 1-phosphate. D-Glucose 1-phosphate <=> alpha-D-Glucose 6-phosphate (R00959, EC 5.4.2.2). Catalysed by phosphomannomutase / phosphoglucomutase: manB.
(3) D-Glucose 1-phosphate <=> UDP-glucose. UTP + D-Glucose 1-phosphate <=> Diphosphate + UDP-glucose (R00289, EC 2.7.7.9). Catalysed by UTP--glucose-1-phosphate uridylyltransferase: aglF (AOA66_0144).

Galactose degradation, Leloir pathway, galactose => alpha-D-glucose-1P (module M00632, partly present):
(1) D-Galactose <=> alpha-D-Galactose. Reaction R10619.
(2) alpha-D-Galactose <=> alpha-D-Galactose 1-phosphate. Reaction R01092.
(3) alpha-D-Galactose 1-phosphate + UDP-glucose <=> UDP-alpha-D-galactose + D-Glucose 1-phosphate. UDP-glucose + alpha-D-Galactose 1-phosphate <=> D-Glucose 1-phosphate + UDP-alpha-D-galactose (R00955, EC 2.7.7.12). Catalysed by UDPglucose--hexose-1-phosphate uridylyltransferase: AOA66_1580.
(4) UDP-alpha-D-galactose <=> UDP-glucose. UDP-glucose <=> UDP-alpha-D-galactose (R00291, EC 5.1.3.2). Catalysed by UDP-glucose 4-epimerase: AOA66_0120, AOA66_0911.

Further reactions:
3-Oxopalmitoyl-CoA <=> Tetradecanoyl-CoA + Acetyl-CoA. Tetradecanoyl-CoA + Acetyl-CoA <=> CoA + 3-Oxopalmitoyl-CoA (R03991, EC 2.3.1.16). Catalysed by acetyl-CoA acyltransferase: AOA66_0868.
3-Oxotetradecanoyl-CoA <=> Lauroyl-CoA + Acetyl-CoA. Lauroyl-CoA + Acetyl-CoA <=> CoA + 3-Oxotetradecanoyl-CoA (R03858, EC 2.3.1.16). Catalysed by acetyl-CoA acyltransferase: AOA66_0868.
3-Oxododecanoyl-CoA <=> Decanoyl-CoA + Acetyl-CoA. Decanoyl-CoA + Acetyl-CoA <=> CoA + 3-Oxododecanoyl-CoA (R04742, EC 2.3.1.16). Catalysed by acetyl-CoA acyltransferase: AOA66_0868.
3-Oxodecanoyl-CoA <=> Octanoyl-CoA + Acetyl-CoA. Octanoyl-CoA + Acetyl-CoA <=> CoA + 3-Oxodecanoyl-CoA (R03778, EC 2.3.1.16). Catalysed by acetyl-CoA acyltransferase: AOA66_0868.
3-Oxooctanoyl-CoA <=> Hexanoyl-CoA + Acetyl-CoA. Hexanoyl-CoA + Acetyl-CoA <=> CoA + 3-Oxooctanoyl-CoA (R04747, EC 2.3.1.16). Catalysed by acetyl-CoA acyltransferase: AOA66_0868.
3-Oxohexanoyl-CoA <=> Butanoyl-CoA + Acetyl-CoA. Acetyl-CoA + Butanoyl-CoA <=> CoA + 3-Oxohexanoyl-CoA (R01177, EC 2.3.1.16, 2.3.1.9). Catalysed by acetyl-CoA C-acetyltransferase: AOA66_0391; acetyl-CoA acyltransferase: AOA66_0868.
Crotonoyl-CoA <=> (S)-3-Hydroxybutanoyl-CoA. (S)-3-Hydroxybutanoyl-CoA <=> Crotonoyl-CoA + H2O (R03026, EC 4.2.1.17). Catalysed by enoyl-CoA hydratase / 3-hydroxyacyl-CoA dehydrogenase: AOA66_1003.
(S)-3-Hydroxybutanoyl-CoA <=> Acetoacetyl-CoA. (S)-3-Hydroxybutanoyl-CoA + NAD+ <=> Acetoacetyl-CoA + NADH + H+ (R01975, EC 1.1.1.35). Catalysed by enoyl-CoA hydratase / 3-hydroxyacyl-CoA dehydrogenase: AOA66_1003.
Fumarate <=> (S)-Malate. (S)-Malate <=> Fumarate + H2O (R01082, EC 4.2.1.2). Catalysed by fumarate hydratase subunit alpha: AOA66_1033; fumarate hydratase subunit beta: AOA66_1034.
3-Oxo-OPC8-CoA <=> OPC6-CoA. OPC6-CoA + Acetyl-CoA <=> CoA + 3-Oxo-OPC8-CoA (R07891, EC 2.3.1.16). Catalysed by acetyl-CoA acyltransferase: AOA66_0868.
3-Oxo-OPC6-CoA <=> OPC4-CoA. OPC4-CoA + Acetyl-CoA <=> CoA + 3-Oxo-OPC6-CoA (R07895, EC 2.3.1.16). Catalysed by acetyl-CoA acyltransferase: AOA66_0868.
3-Oxo-OPC4-CoA <=> (+)-7-Isojasmonic acid CoA. (+)-7-Isojasmonic acid CoA + Acetyl-CoA <=> CoA + 3-Oxo-OPC4-CoA (R07899, EC 2.3.1.16). Catalysed by acetyl-CoA acyltransferase: AOA66_0868.
Dolichyl phosphate <=> N-Acetyl-D-glucosaminyldiphosphodolichol. UDP-N-acetyl-alpha-D-glucosamine + Dolichyl phosphate <=> UMP + N-Acetyl-D-glucosaminyldiphosphodolichol (R05969, EC 2.7.8.15). Catalysed by UDP-N-acetylglucosamine--dolichyl-phosphate N-acetylglucosaminephosphotransferase: AOA66_1379.
Acetyl-CoA <=> Pyruvate. 2 Reduced ferredoxin + Acetyl-CoA + CO2 + 2 H+ <=> 2 Oxidized ferredoxin + Pyruvate + CoA (R01196, EC 1.2.7.1). Catalysed by pyruvate ferredoxin oxidoreductase alpha subunit: porA (AOA66_1458); pyruvate ferredoxin oxidoreductase beta subunit: porB (AOA66_1459); pyruvate ferredoxin oxidoreductase delta subunit: porD (AOA66_1457); pyruvate ferredoxin oxidoreductase gamma subunit: porG (AOA66_1456).
Pyruvate <=> Phosphoenolpyruvate. ATP + Pyruvate + H2O <=> AMP + Phosphoenolpyruvate + Orthophosphate (R00199, EC 2.7.9.2). Catalysed by pyruvate, water dikinase: ppsA (AOA66_0105).
2-Oxoglutarate <=> L-Glutamate. L-Glutamate + NADP+ + H2O <=> 2-Oxoglutarate + Ammonia + NADPH + H+ (R00248, EC 1.4.1.13). Catalysed by glutamate synthase (NADPH) small chain: sudA_2 (AOA66_1522).
S-Methyl-5-thio-D-ribose 1-phosphate <=> S-Methyl-5-thio-D-ribulose 1-phosphate (R04420, EC 5.3.1.23). Catalysed by methylthioribose-1-phosphate isomerase: AOA66_0682.
alpha-D-Glucose 6-phosphate <=> D-Fructose 6-phosphate (R13199, EC 5.3.1.9). Catalysed by glucose/mannose-6-phosphate isomerase: AOA66_0080.
Glycine <=> L-Serine. 5,10-Methylenetetrahydrofolate + Glycine + H2O <=> Tetrahydrofolate + L-Serine (R00945, EC 2.1.2.1). Catalysed by glycine hydroxymethyltransferase: glyA (AOA66_1268).
alpha-D-Glucose 6-phosphate <=> beta-D-Glucose 6-phosphate (R02739, EC 5.3.1.9). Catalysed by glucose/mannose-6-phosphate isomerase: AOA66_0080.
L-Glutamate <=> L-Glutamyl-tRNA(Glu). tRNA(Glu) + L-Glutamate + ATP <=> L-Glutamyl-tRNA(Glu) + Diphosphate + AMP (R05578, EC 6.1.1.17). Catalysed by glutamyl-tRNA synthetase: gltX (AOA66_1065).
Glycine <=> Ammonia. Glycine + Tetrahydrofolate + NAD+ <=> 5,10-Methylenetetrahydrofolate + Ammonia + CO2 + NADH + H+ (R01221, EC 1.4.1.27). Catalysed by glycine cleavage system H protein: AOA66_1334.
FMN <=> FAD. ATP + FMN <=> Diphosphate + FAD (R00161, EC 2.7.7.2). Catalysed by FAD synthetase: ribL (AOA66_0540).
Adenylyl-[sulfur-carrier protein] <=> Thiocarboxy-[sulfur-carrier protein]. [Enzyme]-S-sulfanylcysteine + Adenylyl-[sulfur-carrier protein] + Reduced acceptor <=> AMP + Thiocarboxy-[sulfur-carrier protein] + [Enzyme]-cysteine + Acceptor (R07461, EC 2.8.1.4). Catalysed by tRNA uracil 4-sulfurtransferase: AOA66_1311.
UDP-glucose <=> UDP-glucuronate. UDP-glucose + H2O + 2 NAD+ <=> UDP-glucuronate + 2 NADH + 2 H+ (R00286, EC 1.1.1.22). Catalysed by UDPglucose 6-dehydrogenase: aglM (AOA66_0143).
Cob(II)yrinate a,c diamide <=> Adenosyl cobyrinate a,c diamide. 2 ATP + 2 Cob(II)yrinate a,c diamide + [Reduced NADPH---hemoprotein reductase] <=> 2 Triphosphate + 2 Adenosyl cobyrinate a,c diamide + [Oxidized NADPH---hemoprotein reductase] (R12184, EC 2.5.1.17). Catalysed by cob(I)alamin adenosyltransferase: AOA66_0952.
3-Oxoadipyl-CoA <=> Succinyl-CoA. Succinyl-CoA + Acetyl-CoA <=> CoA + 3-Oxoadipyl-CoA (R00829, EC 2.3.1.16). Catalysed by acetyl-CoA acyltransferase: AOA66_0868.
Oxaloacetate <=> L-Aspartate. L-Aspartate + 2-Oxoglutarate <=> Oxaloacetate + L-Glutamate (R00355, EC 2.6.1.1). Catalysed by aspartate aminotransferase: aspC_1 (AOA66_0838).
CO2 <=> Formylmethanofuran. Formylmethanofuran + 2 Oxidized ferredoxin + H2O <=> Methanofuran + 2 Reduced ferredoxin + CO2 + 2 H+ (R03015, EC 1.2.7.12). Catalysed by 4Fe-4S ferredoxin: fpoI (AOA66_0154).
